One subsystem of Path2Models BMID000000141945, a genome-scale metabolic model of Waddlia chondrophila (strain ATCC VR-1470 / WSU 86-1044): 2 reactions and 2 genes.
The model assigns no subsystems; reactions are grouped by the KEGG pathway of their KEGG reaction, so a group may be only a fragment of its pathway. Arrows are two-way because the pipeline did not curate directions.

reaction | equation | compartment | EC | gene rule | PMID
Phosphonoacetate phosphonohydrolase | H2O + hydrogen phosphonatoacetate(2-) ⇌ H(+) + acetate + phosphate | intracellular | 3.11.1.2 | wcw_0237 | -
alpha-D-Ribose-1,2-cyclic-phosphate-5-phosphate + H2O <=> D-Ribose 1,5-bisphosphate | kegg_C20440 + H2O ⇌ alpha-D-ribose 1,5-bisphosphate | intracellular | 3.1.4.55 | wcw_1235 | -

Subsystem: Phosphonate and phosphinate metabolism